One subsystem of 182082.4 (emmamglass/ProbioticsAndWomensHealth), a genome-scale metabolic model of Chlamydia pneumoniae TW-183: 3 reactions and 2 genes.
The model file names no subsystems; reactions are grouped by the subsystem or pathway that their identifiers have in BiGG, VMH, KEGG or MetaCyc, so a group may be only a fragment of its pathway.
The model names genes by KEGG entries, such as cpn:CPn1060. These are probably homologs, not this organism's own genes.

- Pyruvate + H+ + Glyceraldehyde3-phosphate -> CO2 + 1-deoxy-D-xylulose5-phosphate in the cytosol. 1-Deoxy-D-Xylulose-5-Phosphate Synthase (EC 2.2.1.7), encoded by cpn:CPn1060.
- H2O + TPP <-> Phosphate + H+ + Thiamine phosphate in the cytosol. Thiamin Diphosphate Phosphohydrolase (EC 3.6.1.15), encoded by psuu:Psuf_007680.
- Thiamine phosphate + H2O -> Thiamin + Phosphate + H+ in the cytosol. Rxnqt-4191.D (EC 3.1.3.-, 3.1.3.100, 3.1.3.2), encoded by psuu:Psuf_007680.

Genes: cpn:CPn1060, psuu:Psuf_007680

Subsystem: Thiamine metabolism